One subsystem of SRR9220208.asm1 (Gibbons-Lab/2021_microbiome_course_data), a genome-scale metabolic model of an organism or community that the file does not name: 3 reactions and 1 gene.
The model file names no subsystems; reactions are grouped by the subsystem or pathway that their identifiers have in BiGG, VMH, KEGG or MetaCyc, so a group may be only a fragment of its pathway.

reaction | equation | compartment | EC | gene rule | PMID
Adenosine 5'-phosphosulfate reductase; | Adenosine 5'-phosphosulfate + Reduced thioredoxin -> AMP + 2 H+ + Sulfite + Oxidized thioredoxin | cytosol | 1.8.4.10 | k141_77_13 | -
Metanesulfonate reductase  NADPH2 | Methanethiol + 3 H2O + 3 NADP+ <-> 4 H+ + Methanesulfonate + 3 NADPH | cytosol | 1.8.2.2 | - | -
PAPSSH | 2 H+ + Adenosine 3',5'-bisphosphate + Sulfate <-> H2O + 3'-Phosphoadenylyl sulfate | cytosol | 3.6.2.2 | - | -

Subsystem: Sulfur metabolism